One subsystem of SRR9220580.asm1 (Gibbons-Lab/2021_microbiome_course_data), a genome-scale metabolic model of an organism or community that the file does not name: 5 reactions and 10 genes.
The model file names no subsystems; reactions are grouped by the subsystem or pathway that their identifiers have in BiGG, VMH, KEGG or MetaCyc, so a group may be only a fragment of its pathway.

- H+ + L-Tryptophan → CO2 + Tryptamine cytosol in the cytosol. L-Tryptophan decarboxy-lyase (EC 4.1.1.28), no gene assigned. Rhea 30339, 30340; KEGG R00685; MetaNetX MNXR101250.
- H2O + O2 + Tryptamine cytosol → Hydrogen peroxide + Indole 3 acetaldehyde + Ammonium in the cytosol. Tryptamine:oxygen oxidoreductase(deaminating)(flavin-containing) (EC 1.4.3.21, 1.4.3.22, 1.4.3.4, 1.4.3.5, 1.4.3.6, 1.5.3.17), encoded by k141_26_145. KEGG R02173; MetaNetX MNXR104952.
- H2O + Indole 3 acetaldehyde + NAD+ → 2 H+ + Indole 3 acetate + NADH in the cytosol. Aldehyde dehydrogenase (indole-3-acetaldehyde, NAD) (EC 1.2.1.3), encoded by k141_26_88 or k141_273_180 or k141_306_35 or k141_718_42. Rhea 30867, 30868; KEGG R02678; MetaNetX MNXR95744.
- 2 Oxoadipate + CoA + NAD+ → CO2 + Glutaryl-CoA mitochondria + NADH in the cytosol. ODH2E, encoded by k141_251_22.
- 2-Oxoglutarate + L-Tryptophan ⇌ L-Glutamate + Indolepyruvate in the cytosol. Tryptophan transaminase (EC 2.6.1.27), encoded by k141_372_248 or k141_639_143 or k141_639_218 or k141_678_87. Rhea 14093, 14094; KEGG R00684; MetaNetX MNXR104947.

Genes: k141_26_88, k141_273_180, k141_306_35, k141_718_42, k141_251_22, k141_372_248, k141_639_143, k141_639_218, k141_678_87, k141_26_145

Subsystem: Tryptophan metabolism